One subsystem of filtered-Reactions.tbl (DriesClose/Validation-PaRMMoSaHN), a genome-scale metabolic model of an organism or community that the file does not name: 6 reactions and 1 gene.

- ATP + NAD -> H+ + ADP + NADP in the cytosol. ATP:NAD+ 2'-phosphotransferase (EC 2.7.1.23), encoded by NOEMGP_07460.
- NAD + GTP -> H+ + NADP + GDP in the cytosol. NAD kinase (GTP) (EC 2.7.1.23), encoded by NOEMGP_07460.
- NAD + dATP -> H+ + NADP + dADP in the cytosol. NAD kinase (dATP) (EC 2.7.1.23), encoded by NOEMGP_07460.
- NAD + dGTP -> H+ + NADP + dGDP in the cytosol. NAD kinase (dGTP) (EC 2.7.1.23), encoded by NOEMGP_07460.
- NAD + dCTP -> H+ + NADP + dCDP in the cytosol. NAD kinase (dCTP) (EC 2.7.1.23), encoded by NOEMGP_07460.
- NAD + TTP -> H+ + NADP + dTDP in the cytosol. NAD kinase (dTTP) (EC 2.7.1.23), encoded by NOEMGP_07460.

Subsystem: NAD phosphorylation and transhydrogenation